# Naphthalene degradation - Streptococcus pyogenes NZ131 (serotype M49)
KEGG pathway soz00626
Organism: Streptococcus pyogenes NZ131 (serotype M49) (Prokaryotes > Bacteria > Bacilli > Streptococcus)
The steps and any description are KEGG's general ones. This genome's genes are matched to them by orthology.
Class: Metabolism > Xenobiotics biodegradation and metabolism

Reactions
* 1-Hydroxymethylnaphthalene => 1-Naphthaldehyde. 1-Hydroxymethylnaphthalene + NAD+ <=> 1-Naphthaldehyde + NADH + H+ (R06917, EC 1.1.1.1). Catalysed by acetaldehyde dehydrogenase / alcohol dehydrogenase: adhE (Spy49_0038); alcohol dehydrogenase, propanol-preferring: adhP (Spy49_0039).
* (2-Naphthyl)methanol => 2-Naphthaldehyde. (2-Naphthyl)methanol + NAD+ <=> 2-Naphthaldehyde + NADH + H+ (R06927, EC 1.1.1.1). Catalysed by acetaldehyde dehydrogenase / alcohol dehydrogenase: adhE; alcohol dehydrogenase, propanol-preferring: adhP.
